Exchange and demand reactions in Clostridium sp. CAG:510
Subsystem of 1262816.0 (lanl/friendlyNets), a genome-scale metabolic model of Clostridium sp. CAG:510. It holds 68 reactions.

Boundary reactions, extracellular space, both ways: L-methionine R-oxide; Pb; Salicin; L-Proline; Na+; Cd2+; GLUM; D-Fructose; Glycerol-3-phosphate; Cu2+; L-Leucine; D-Mannitol; H+; chromate; NH3; L-Arginine; Ornithine; Maltose; K+; Phosphate; L-Methionine; Sucrose; L-Isoleucine; Dulcose; Spermidine; D-Methionine; N-Acetyl-D-glucosamine; Gly-Cys; Ursin; Putrescine; Riboflavin; Sorbitol; D-Mannose; Fe2+; Formate; L-Methionine S-oxide; Hg2+; D-Glucose; TRHL; Sulfate; BIOT; L-Valine; Uracil; H2O; Mg; fe3; O2; CO2.
Boundary reactions, cytosol, leaves the system: Biomass; glycogen(n-1); S-Adenosyl-4-methylthio-2-oxobutanoate.
Boundary reactions, extracellular space, enters the system: NADP; Thiamin; Mn2+; Deoxyadenosine; Folate; L-Tryptophan; Adenosine; GSH; Zn2+; Co2+; Ca2+; 8-Amino-7-oxononanoate; Heme; Dephospho-CoA; Cl-; 1,2-Diacyl-sn-glycerol dioctadecanoyl.
Boundary reactions, extracellular space, leaves the system: 7-8-Diaminononanoate.